Unknown_SEED_model (yw595/SEED): Glycerophospholipid metabolism
Organism: Escherichia coli KO11FL
7 reactions and 9 genes.
The model file names no subsystems; reactions are grouped by the subsystem or pathway that their identifiers have in BiGG, VMH, KEGG or MetaCyc, so a group may be only a fragment of its pathway.

reaction | equation | compartment | EC | gene rule | PMID
rxn01073: sn-Glycero-3-phosphoethanolamine glycerophosphohydrolase | H2O + Glycerophosphoethanolamine <-> Glycerol-3-phosphate + Aminoethanol | cytosol | 3.1.4.46 | (peg.199) or (peg.1461) | -
rxn00621: CTP:sn-glycerol-3-phosphate cytidylyltransferase | CTP + Glycerol-3-phosphate <-> PPi + CDPglycerol | cytosol | 2.7.7.39 | peg.4915 | -
rxn00611: sn-Glycerol-3-phosphate:NAD+ 2-oxidoreductase | NAD + Glycerol-3-phosphate <-> NADH + H+ + Glycerone-phosphate | cytosol | 1.1.1.8 | peg.3631 | -
rxn00616: sn-Glycerol-3-phosphate:(acceptor) 2-oxidoreductase | FAD + Glycerol-3-phosphate <-> Glycerone-phosphate + FADH2 | cytosol | 1.1.99.5 | (peg.1487) or (peg.196 and peg.197) | -
rxn00612: sn-Glycerol-3-phosphate:NADP+ 2-oxidoreductase | NADP + Glycerol-3-phosphate <-> NADPH + H+ + Glycerone-phosphate | cytosol | 1.1.1.94 | peg.3631 | -
rxn00758: sn-Glycero-3-phosphocholine glycerophosphohydrolase | H2O + Glycerophosphocholine <-> Glycerol-3-phosphate + Choline | cytosol | 3.1.4.46 | (peg.199) or (peg.1461) | -
rxn00539: Ethanolamine ammonia-lyase | Aminoethanol <-> NH3 + Acetaldehyde | cytosol | 4.3.1.7 | peg.2528 and peg.2529 | -